Muricauda_eckloniae (AuReMe/HoloInteract): L-leucine biosynthesis
Organism: an organism or community that the file does not name
3 reactions and 3 genes.
The model file names no subsystems; reactions are grouped by the subsystem or pathway that their identifiers have in BiGG, VMH, KEGG or MetaCyc, so a group may be only a fragment of its pathway.

1. 3-Carboxy-3-hydroxy-4-methylpentanoate 3-methyl-2-oxobutanoate-lyase
   acetyl-CoA + 3-methyl-2-oxobutanoate + H2O → (2S)-2-isopropylmalate + CoA + H+  (cytosol)
   Genes: BSI__Clin_U_DA1__k141_137024_548

2. L-Leucine:2-oxoglutarate aminotransferase
   L-leucine + 2-oxoglutarate ⇌ L-glutamate + 4-methyl-2-oxopentanoate  (cytosol)
   Genes: (BSI__Clin_U_DA1__k141_17063_119) or (BSI__Clin_U_DA1__k141_137024_69)

3. 2-Oxo-4-methyl-3-carboxypentanoate decarboxylation
   H+ + (2S)-2-isopropyl-3-oxosuccinate → 4-methyl-2-oxopentanoate + CO2  (cytosol)

Genes: BSI__Clin_U_DA1__k141_137024_548, BSI__Clin_U_DA1__k141_17063_119, BSI__Clin_U_DA1__k141_137024_69